2420313.3 (emmamglass/PATHGENN): Cysteine and methionine metabolism
Organism: Enterococcus sp. FDAARGOS_553
26 reactions and 38 genes.
The model file names no subsystems; reactions are grouped by the subsystem or pathway that their identifiers have in BiGG, VMH, KEGG or MetaCyc, so a group may be only a fragment of its pathway.
The model names genes by KEGG entries, such as ecas:ECBG_03156. These are probably homologs, not this organism's own genes.

1. 3-Mercaptolactate:NAD+ oxidoreductase, EC 1.1.1.27
   3-Mercaptolactate + NAD <-> Mercaptopyruvate + NADH + H+  (cytosol)
   Genes: ecas:ECBG_03156 or eav:EH197_12530 or eav:EH197_08475

2. CGT, EC 2.6.1.1, 2.6.1.3
   L-Glutamate + Mercaptopyruvate <-> 2-Oxoglutarate + L-Cysteine  (cytosol)
   Genes: nou:Natoc_0994 or pfu:PF0522

3. 2-keto-4-methylthiobutyrate transamination, EC 2.6.1.5, 2.6.1.57
   4-methylthio 2-oxobutyrate + L-Glutamate <-> L-Methionine + 2-Oxoglutarate  (cytosol)
   Genes: mdv:C5Q96_00430

4. L-Cysteate:2-oxoglutarate aminotransferase, EC 2.6.1.1
   L-Cysteate + 2-Oxoglutarate <-> 3-Sulfopyruvate + L-Glutamate  (cytosol)
   Genes: nou:Natoc_0994 or pfu:PF0522

5. 3-Sulfino-L-Alanine:2-Oxoglutarate Aminotransferase, EC 2.6.1.1
   3-Sulfinoalanine + 2-Oxoglutarate <-> 3-Sulfinopyruvate + L-Glutamate  (cytosol)
   Genes: nou:Natoc_0994 or pfu:PF0522

6. L-methionine:oxidized-thioredoxin S-oxidoreductase, EC 1.8.4.13, 1.8.4.14
   H2O + L-Methionine + trdox <-> L-Methionine S-oxide + trdrd  (cytosol)
   Genes: ecas:ECBG_02901

7. Methionine Adenosyltransferase, EC 2.5.1.6
   H2O + ATP + L-Methionine -> Phosphate + PPi + S-Adenosyl-L-methionine + H+  (cytosol)
   Genes: ecas:ECBG_02256

8. DNA (cytosine-5-)-methyltransferase, EC 2.1.1.37
   DNA cytosine + S-Adenosyl-L-methionine <-> DNA 5-methylcytosine + S-Adenosyl-homocysteine + H+  (cytosol)
   Genes: marr:BKP56_12685 or efd:EFD32_pB0060 or emu:EMQU_2511 or foh:FORMA_13150 or amij:EQM06_00700 or ank:AnaeK_3948

9. S-Adenosyl-L-homocysteine homocysteinylribohydrolase, EC 3.2.2.9
   H2O + S-Adenosyl-homocysteine <-> S-Ribosylhomocysteine + Adenine  (cytosol)
   Genes: ecas:ECBG_02332

10. S-Methyl-5'-Thioadenosine:Phosphate S-Methyl-5-Thio-Alpha-D-Ribosyl-Transferase, EC 2.4.2.28
   methylthioribose-1-phosphate + Adenine -> 5-Methylthioadenosine + Phosphate  (cytosol)
   Genes: thef:E1B22_09150

11. 5'-methylthioadenosine nucleosidase, EC 3.2.2.16, 3.2.2.9
   H2O + 5-Methylthioadenosine <-> 5-Methylthio-D-ribose + Adenine  (cytosol)
   Genes: ecas:ECBG_02332

12. S-(5-deoxy-D-ribos-5-yl)-L-homocysteine homocysteine-lyase[(4S)-4,5-dihydroxypentan-2,3-dione-forming], EC 4.4.1.21
   S-Ribosylhomocysteine -> N-(3-Oxododecanoyl)homoserine lactone + Homocysteine  (cytosol)
   Genes: ecas:ECBG_00812

13. 5-Methyltetrahydrofolate:L-homocysteine S-methyltransferase, EC 2.1.1.13
   5-Methyltetrahydrofolate + Homocysteine <-> L-Methionine + Tetrahydrofolate  (cytosol)
   Genes: daa:AKL17_2636

14. 5-Methyltetrahydropteroyltriglutamate---Homocysteine S-Methyltransferase, EC 2.1.1.14
   Homocysteine + 5-Methyltetrahydropteroyltri-L-glutamate -> L-Methionine + Tetrahydropteroyltri-L-glutamate  (cytosol)
   Genes: ess:ATZ33_08560

15. L-Cysteine Hydrogen-Sulfide-Lyase (Deaminating; Pyruvate-Forming), EC 4.1.99.1, 4.4.1.1, 4.4.1.28
   H2O + L-Cysteine -> NH3 + Pyruvate + H+ + H2S  (cytosol)
   Genes: tta:Theth_1508 or ecas:ECBG_01774 or ecas:ECBG_00810 or egv:EGCR1_16535

16. L-Cystine L-Cysteine-Lyase (Deaminating), EC 4.4.1.1, 4.4.1.8
   L-Cystine + H2O <-> Thiocysteine + NH3 + Pyruvate  (cytosol)
   Genes: tta:Theth_1508 or ecas:ECBG_01774 or ecas:ECBG_00810 or egv:EGCR1_16535

17. Cysteine Synthase, EC 2.5.1.47, 2.5.1.65
   H2S + O-Acetyl-L-serine -> Acetate + L-Cysteine  (cytosol)
   Genes: pfla:Pflav_073950 or csr:Cspa_c17650 or bph:Bphy_7479 or ega:AL523_13295 or ess:ATZ33_12025

18. O-Acetyl-L-Homoserine Succinate-Lyase (Adding Cysteine), EC 2.5.1.48
   L-Cysteine + O-Acetyl-L-homoserine -> Acetate + H+ + Cystathionine  (cytosol)
   Genes: ega:AL523_16470

19. O-Succinylhomoserine (Thiol)-Lyase, EC 2.5.1.48, 4.2.99.9
   L-Cysteine + O-Succinyl-L-homoserine -> Succinate + H+ + (2R)-2-azaniumyl-4-{[(2R)-2-azaniumyl-2-carboxylatoethyl]sulfanyl}butanoate  (cytosol)
   Genes: ega:AL523_16470

20. Beta-cystathionase, EC 4.4.1.8
   (2R)-2-azaniumyl-4-{[(2R)-2-azaniumyl-2-carboxylatoethyl]sulfanyl}butanoate + H2O -> NH3 + Pyruvate + Homocysteine  (cytosol)
   Genes: tta:Theth_1508 or ecas:ECBG_01774 or ecas:ECBG_00810 or egv:EGCR1_16535

21. O-Acetyl-L-Homoserine:Hydrogen Sulfide S-(3-Amino-3-Carboxypropyl)Transferase, EC 2.5.1.49, 4.2.99.10
   O-Acetyl-L-homoserine + H2S -> Homocysteine + Acetate  (cytosol)
   Genes: tpi:TREPR_0229

22. Serine Acetyltransferase, EC 2.3.1.30
   Acetyl-CoA + L-Serine <-> CoA + O-Acetyl-L-serine  (cytosol)
   Genes: ecas:ECBG_01174 or crd:CRES_0098 or str:Sterm_3394 or ega:AL523_05165

23. L-Serine hydro-lyase (deaminating), EC 4.3.1.17
   L-Serine <-> Dehydroalanine + H2O  (cytosol)
   Genes: ega:AL523_11330 or ecas:ECBG_02036

24. Homoserine O-Succinyltransferase, EC 2.3.1.46
   Succinyl-CoA + L-Homoserine -> O-Succinyl-L-homoserine + CoA  (cytosol)
   Genes: meye:TL18_05865 or ecas:ECBG_00407

25. METBALT-RXN, EC 2.5.1.48, 4.3.1.-
   H2O + O-Succinyl-L-homoserine -> NH3 + Succinate + H+ + 2-Oxobutyrate  (cytosol)
   Genes: ega:AL523_16470

26. Acetyl-CoA:L-homoserine O-acetyltransferase, EC 2.3.1.31
   Acetyl-CoA + L-Homoserine -> CoA + O-Acetyl-L-homoserine  (cytosol)
   Genes: meye:TL18_05865 or ecas:ECBG_00407